Pentose phosphate pathway in Latilactobacillus curvatus
Subsystem of Latilactobacillus_curvatus_ELA214062_testmultiplegenomes (TheMEMOLab/SalmonMicrobialGenomeAtlas_SMGA), a genome-scale metabolic model of Latilactobacillus curvatus. It holds 10 reactions and 9 genes.
The model file names no subsystems; reactions are grouped by the subsystem or pathway that their identifiers have in BiGG, VMH, KEGG or MetaCyc, so a group may be only a fragment of its pathway.

1. ATP D ribose 5 phosphotransferase, EC 2.7.1.15
   ATP + D-Ribose -> ADP + H+ + Alpha-D-Ribose 5-phosphate  (cytosol)
   Genes: Latilactobacillus_curvatus_ELA214062__testmultiplegenomes.RAST.CDS.1158

2. ATP D ribose 5 phosphate diphosphotransferase, EC 2.7.6.1
   ATP + Alpha-D-Ribose 5-phosphate <-> H+ + AMP + 5-Phospho-alpha-D-ribose 1-diphosphate  (cytosol)
   Genes: Latilactobacillus_curvatus_ELA214062__testmultiplegenomes.RAST.CDS.676

3. D ribose 5 phosphate aldose ketose isomerase, EC 5.3.1.6
   Alpha-D-Ribose 5-phosphate <-> D-Ribulose 5-phosphate  (cytosol)
   Genes: Latilactobacillus_curvatus_ELA214062__testmultiplegenomes.RAST.CDS.244

4. D Ribulose 5 phosphate 3 epimerase, EC 5.1.3.1
   D-Ribulose 5-phosphate <-> D-Xylulose 5-phosphate  (cytosol)
   Genes: Latilactobacillus_curvatus_ELA214062__testmultiplegenomes.RAST.CDS.390

5. D Xylulose 5 phosphate D glyceraldehyde 3 phosphate lyase adding phosphate acetyl phosphate forming, EC 4.1.2.22, 4.1.2.9
   Phosphate + D-Xylulose 5-phosphate -> H2O + Acetyl phosphate + Glyceraldehyde 3-phosphate  (cytosol)
   Genes: Latilactobacillus_curvatus_ELA214062__testmultiplegenomes.RAST.CDS.268

6. ATP D Gluconate 6 phosphotransferase, EC 2.7.1.12
   ATP + D-Gluconate -> ADP + H+ + 6-Phospho-D-gluconate  (cytosol)
   Genes: Latilactobacillus_curvatus_ELA214062__testmultiplegenomes.RAST.CDS.264

7. 6 phospho D gluconate NADP plus 2 oxidoreductase decarboxylating, EC 1.1.1.351, 1.1.1.44
   NADP+ + 6-Phospho-D-gluconate -> CO2 + NADPH + D-Ribulose 5-phosphate  (cytosol)
   Genes: (Latilactobacillus_curvatus_ELA214062__testmultiplegenomes.RAST.CDS.265 or Latilactobacillus_curvatus_ELA214062__testmultiplegenomes.RAST.CDS.1073) or (Latilactobacillus_curvatus_ELA214062__testmultiplegenomes.RAST.CDS.265 or Latilactobacillus_curvatus_ELA214062__testmultiplegenomes.RAST.CDS.1073)

8. sedoheptulose 7 phosphate D glyceraldehyde 3 phosphate glyceronetransferase, EC 2.2.1.2
   D-Fructose 6-phosphate + D-Erythrose 4-phosphate -> Glyceraldehyde 3-phosphate + Sedoheptulose 7-phosphate  (cytosol)
   Genes: unknown gene

9. 6 Phospho D glucono 1 5 lactone lactonohydrolase, EC 3.1.1.31
   H2O + 6-phospho-D-glucono-1,5-lactone -> H+ + 6-Phospho-D-gluconate  (cytosol)
   Genes: Latilactobacillus_curvatus_ELA214062__testmultiplegenomes.RAST.CDS.1172

10. R02750, EC 2.7.1.15
   ADP + H+ + 2-Deoxy-D-ribose 5-phosphate <-> ATP + Deoxyribose  (cytosol)
   Genes: Latilactobacillus_curvatus_ELA214062__testmultiplegenomes.RAST.CDS.1158